1798.4 (emmamglass/ProbioticsAndWomensHealth): Valine, leucine and isoleucine biosynthesis
Organism: Mycobacterium triviale
17 reactions and 12 genes.
The model file names no subsystems; reactions are grouped by the subsystem or pathway that their identifiers have in BiGG, VMH, KEGG or MetaCyc, so a group may be only a fragment of its pathway.
Gene identifiers with a prefix, such as mkr:MKOR_17510, appear to be sequence matches in KEGG and can belong to other species.

1. (R)-2-Methylmalate Hydro-Lyase, EC 4.2.1.35
   D-Citramalate <=> H2O + Citraconate  (cytosol)
   Genes: mkr:MKOR_17510 or mkr:MKOR_17500

2. 2-methylmaleate hydratase
   Citraconate + H2O <=> D-erythro-3-Methylmalate  (cytosol)
   Genes: mkr:MKOR_17510 or mkr:MKOR_17500

3. (2R,3S)-3-methylmalate:NAD+ oxidoreductase, EC 1.1.1.85
   NAD + D-erythro-3-Methylmalate => NADH + CO2 + 2-Oxobutyrate  (cytosol)
   Genes: mkr:MKOR_17610

4. Acetolactate Synthase, EC 2.2.1.6
   Pyruvate + H+ + 2-Oxobutyrate <=> CO2 + 2-Aceto-2-hydroxybutanoate  (cytosol)
   Genes: mkr:MKOR_17660 or mfj:MFLOJ_06510 or mmin:MMIN_32280 or mter:4434518_02671

5. (S)-2-Aceto-2-hydroxybutanoate:NADP+ oxidoreductase (isomerizing), EC 1.1.1.86, 5.4.99.3
   2-Aceto-2-hydroxybutanoate <=> (R)-3-Hydroxy-3-methyl-2-oxopentanoate  (cytosol)
   Genes: mfj:MFLOJ_17310

6. (R)-2,3-Dihydroxy-3-methylpentanoate:NADP+ oxidoreductase, EC 1.1.1.86
   NADP + 2,3-Dihydroxy-3-methylvalerate <=> NADPH + H+ + (R)-3-Hydroxy-3-methyl-2-oxopentanoate  (cytosol)
   Genes: mfj:MFLOJ_17310

7. Isopropylmalate Isomerase, EC 4.2.1.33
   3-Isopropylmalate <=> H2O + 2-Isopropylmaleate  (cytosol)
   Genes: mkr:MKOR_17510 or mkr:MKOR_17500

8. Isopropylmalate Isomerase, EC 4.2.1.33
   2-Isopropylmalate <=> 2-Isopropylmaleate + H2O  (cytosol)
   Genes: mkr:MKOR_17510 or mkr:MKOR_17500

9. Dihydroxy-Acid Dehydratase, EC 4.2.1.9
   2,3-Dihydroxy-3-methylvalerate => 3MOP + H2O  (cytosol)
   Genes: mjd:JDM601_0156

10. (R)-2,3-Dihydroxy-3-methylbutanoate:NADP+ oxidoreductase, EC 1.1.1.86
   NADP + 2,3-Dihydroxy-isovalerate <=> NADPH + H+ + 2-Oxo-3-hydroxyisovalerate  (cytosol)
   Genes: mfj:MFLOJ_17310

11. (S)-2-Acetolactate methylmutase, EC 1.1.1.86, 5.4.99.3
   (2S)-2-hydroxy-2-methyl-3-oxobutanoate <=> 2-Oxo-3-hydroxyisovalerate  (cytosol)
   Genes: mfj:MFLOJ_17310

12. (S)-2-acetolactate pyruvate-lyase (carboxylating), EC 2.2.1.6, 4.1.3.18
   2 Pyruvate + H+ => CO2 + (2S)-2-hydroxy-2-methyl-3-oxobutanoate  (cytosol)
   Genes: mkr:MKOR_17660 or mfj:MFLOJ_06510 or mmin:MMIN_32280 or mter:4434518_02671

13. (R)-2,3-Dihydroxy-3-methylbutanoate:NADP+ oxidoreductase (isomerizing), EC 1.1.1.86
   (2S)-2-hydroxy-2-methyl-3-oxobutanoate + NADPH + H+ <=> NADP + (2R)-2,3-dihydroxy-3-methylbutanoate  (cytosol)
   Genes: mfj:MFLOJ_17310

14. (R)-2,3-Dihydroxy-3-methylbutanoate hydro-lyase, EC 4.2.1.9
   (2R)-2,3-dihydroxy-3-methylbutanoate => 3-Methyl-2-oxobutanoate + H2O  (cytosol)
   Genes: mjd:JDM601_0156

15. Valine--Pyruvate Aminotransferase, EC 2.6.1.66
   L-Valine + Pyruvate <=> L-Alanine + 3-Methyl-2-oxobutanoate  (cytosol)
   Genes: mcz:BN45_10371

16. 2-Isopropylmalate Synthase, EC 2.3.3.13, 4.1.3.12
   H2O + Acetyl-CoA + 3-Methyl-2-oxobutanoate => CoA + H+ + 2-Isopropylmalate  (cytosol)
   Genes: mkr:MKOR_31970 or req:REQ_41410

17. (2R,3S)-3-isopropylmalate:NAD+ oxidoreductase, EC 1.1.1.85
   NAD + 3-Isopropylmalate <=> 2-isopropyl-3-oxosuccinate + NADH + H+  (cytosol)
   Genes: mkr:MKOR_17610